One subsystem of 171 (SBRG/bigg_models), a genome-scale metabolic model of an organism or community that the file does not name: 22 reactions and 32 genes.

1. Enolase, EC 4.2.1.11
   D-Glycerate 2-phosphate <=> H2O + Phosphoenolpyruvate  (cytosol)
   Genes: Z4094

2. Pyruvate kinase, EC 2.7.1.40
   H+ + Phosphoenolpyruvate + ADP => Pyruvate + ATP  (cytosol)
   Genes: Z2906 or Z2704

3. Pyruvate dehydrogenase, EC 1.2.1, 1.2.1.51, 1.2.4.1
   NAD+ + Pyruvate + CoA => NADH + Acetyl-CoA + CO2  (cytosol)
   Genes: Z0124 and Z0125 and Z0126

4. Phosphoenolpyruvate synthase, EC 2.7.9.2
   H2O + Pyruvate + ATP => 2 H+ + AMP + Phosphoenolpyruvate + Phosphate  (cytosol)
   Genes: Z2731

5. Glucose-1-phosphatase, EC 3.1.3.10
   H2O + D-Glucose 1-phosphate => Phosphate + D-Glucose  (periplasm)
   Genes: Z1421

6. Phosphoglycerate mutase, EC 5.4.2.1, 5.4.2.11, 5.4.2.12
   D-Glycerate 2-phosphate <=> 3-Phospho-D-glycerate  (cytosol)
   Genes: Z5039 or Z5997 or Z0925

7. Phosphoglycerate kinase, EC 2.7.2.3
   ATP + 3-Phospho-D-glycerate <=> ADP + 3-Phospho-D-glyceroyl phosphate  (cytosol)
   Genes: Z4265

8. Glyceraldehyde-3-phosphate dehydrogenase, EC 1.2.1.12, 1.2.1.59
   Glyceraldehyde 3-phosphate + Phosphate + NAD+ <=> H+ + 3-Phospho-D-glyceroyl phosphate + NADH  (cytosol)
   Genes: Z2818

9. Fructose 6-phosphate aldolase, EC 4.1.2
   D-Fructose 6-phosphate <=> Glyceraldehyde 3-phosphate + Dihydroxyacetone  (cytosol)
   Genes: Z1048 or Z5501

10. Fructose-bisphosphate aldolase, EC 4.1.2.13
   D-Fructose 1,6-bisphosphate <=> Glyceraldehyde 3-phosphate + Dihydroxyacetone phosphate  (cytosol)
   Genes: Z3260 or Z2811 or Z4263

11. Triose-phosphate isomerase, EC 5.3.1.1
   Dihydroxyacetone phosphate <=> Glyceraldehyde 3-phosphate  (cytosol)
   Genes: Z5464

12. Fructose-bisphosphatase, EC 3.1.3.11
   D-Fructose 1,6-bisphosphate + H2O => Phosphate + D-Fructose 6-phosphate  (cytosol)
   Genes: Z5470 or Z5842 or Z4275

13. Phosphofructokinase, EC 2.7.1.11
   ATP + D-Fructose 6-phosphate => H+ + ADP + D-Fructose 1,6-bisphosphate  (cytosol)
   Genes: Z5460 or Z2752

14. Glucose-6-phosphate isomerase, EC 5.3.1.9
   D-Glucose 6-phosphate <=> D-Fructose 6-phosphate  (cytosol)
   Genes: Z5623

15. Glucose-1-phosphate adenylyltransferase, EC 2.7.7.27
   H+ + ATP + D-Glucose 1-phosphate => Diphosphate + ADPglucose  (cytosol)
   Genes: Z4792

16. Glycogen synthase (ADPGlc), EC 2.4.1.21
   ADPglucose => H+ + ADP + Glycogen  (cytosol)
   Genes: Z4791

17. 1,4-alpha-glucan branching enzyme (glycogen -> bglycogen), EC 2.4.1.18
   Glycogen => branching glycogen  (cytosol)
   Genes: Z4796

18. Glycogen phosphorylase, EC 2.4.1.1
   Phosphate + branching glycogen => D-Glucose 1-phosphate  (cytosol)
   Genes: Z4772

19. Glycogen debranching enzyme (bglycogen -> glycogen), EC 2.4.1.18
   branching glycogen => Glycogen  (cytosol)
   Genes: Z4794

20. Glycogen phosphorylase
   Phosphate + Glycogen => D-Glucose 1-phosphate  (cytosol)
   Genes: Z4772

21. Glucose-6-phosphate phosphatase, EC 3.1.3.58, 3.1.3.9
   H2O + D-Glucose 6-phosphate => Phosphate + D-Glucose  (cytosol)
   Genes: Z1044

22. Hexokinase (D-glucose:ATP), EC 2.7.1.1, 2.7.1.2
   ATP + D-Glucose => H+ + ADP + D-Glucose 6-phosphate  (cytosol)
   Genes: Z3654

Genes: Z4094, Z1048, Z5501, Z3260, Z2811, Z4263, Z5470, Z5842, Z4275, Z4792, Z1421, Z1044, Z2818, Z4796, Z4772, Z4791, Z4794, Z3654, Z0124, Z0125, Z0126, Z5460, Z2752, Z5623, Z4265, Z5039, Z5997, Z0925, Z2731, Z2906, Z2704, Z5464

Subsystem: Glycolysis/Gluconeogenesis